Monobactam biosynthesis - Vibrio cholerae O1 2012EL-2176
KEGG pathway vcq00261
Organism: Vibrio cholerae O1 2012EL-2176 (Prokaryotes > Bacteria > other Gammaproteobacteria > Vibrio)
The steps and any description are KEGG's general ones. This genome's genes are matched to them by orthology.
Class: Metabolism > Biosynthesis of other secondary metabolites

Monobactams are beta-lactam antibiotics containing a monocyclic beta-lactam nucleus, which is structurally different from penicillin and cephalosporin core structures with another fused ring. This diagram shows biosynthesis of nocardicin A, a naturally occurring monobactam, via the pentapeptide formed by condensation of L-4-hydroxyphenylglycine (L-pHPG), L-arginine and L-serine. Other naturally occurring monobactams are also shown but the biosynthetic pathway is not yet fully characterized. Sulfazecin and other 3-aminomonobactamic acid derivatives are derived from serine or threonine, and tabtoxinine-beta-lactam is a phytotoxin. Aztreonam, a synthetic monobactam originally isolated as SQ 26,180 from Chromobacterium violaceum, is the first clinically used monobactam.

## Reactions
L-Aspartate => 4-Phospho-L-aspartate. ATP + L-Aspartate <=> ADP + 4-Phospho-L-aspartate (R00480, EC 2.7.2.4). Catalysed by aspartate kinase: EN18_02440, EN18_18950, EN18_19695; bifunctional aspartokinase / homoserine dehydrogenase 1: thrA (EN18_14870); bifunctional aspartokinase / homoserine dehydrogenase 2: metL (EN18_16420).
Sulfate => Adenylyl sulfate. ATP + Sulfate <=> Diphosphate + Adenylyl sulfate (R00529, EC 2.7.7.4). Catalysed by sulfate adenylyltransferase subunit 1: EN18_15830; sulfate adenylyltransferase subunit 2: EN18_15835.
Pyruvate + L-Aspartate 4-semialdehyde => (2S,4S)-4-Hydroxy-2,3,4,5-tetrahydrodipicolinate. L-Aspartate 4-semialdehyde + Pyruvate <=> (2S,4S)-4-Hydroxy-2,3,4,5-tetrahydrodipicolinate + H2O (R10147, EC 4.3.3.7). Catalysed by 4-hydroxy-tetrahydrodipicolinate synthase: EN18_13845.
(2S,4S)-4-Hydroxy-2,3,4,5-tetrahydrodipicolinate => 2,3,4,5-Tetrahydrodipicolinate. 2,3,4,5-Tetrahydrodipicolinate + NAD+ + H2O <=> (2S,4S)-4-Hydroxy-2,3,4,5-tetrahydrodipicolinate + NADH + H+ (R04198, EC 1.17.1.8). Catalysed by 4-hydroxy-tetrahydrodipicolinate reductase: EN18_15005.
(2S,4S)-4-Hydroxy-2,3,4,5-tetrahydrodipicolinate => 2,3,4,5-Tetrahydrodipicolinate. 2,3,4,5-Tetrahydrodipicolinate + NADP+ + H2O <=> (2S,4S)-4-Hydroxy-2,3,4,5-tetrahydrodipicolinate + NADPH + H+ (R04199, EC 1.17.1.8). Catalysed by 4-hydroxy-tetrahydrodipicolinate reductase: EN18_15005.

## Other genes on the map
EN18_13275: aspartate-semialdehyde dehydrogenase [K00133; EC 1.2.1.11]
EN18_13620: aspartate-semialdehyde dehydrogenase [K00133; EC 1.2.1.11]
